acyl-[acyl-carrier protein] thioesterase pathway in an organism or community that the file does not name
Subsystem of L_lactis_310 (DriesClose/Validation-PaRMMoSaHN), a genome-scale metabolic model of an organism or community that the file does not name. It holds 6 reactions and 3 genes.

1. Dodecanoyl-[acyl-carrier-protein] hydrolase, EC 3.1.2.21
   H2O + Dodecanoyl-ACP → H+ + ACP + ddca  (cytosol)
   Genes: MAHDIM_00285 or MAHDIM_04885 or MAHDIM_05000

2. fatty-acyl-ACP hydrolase, EC 3.1.2.14
   H2O + Decanoyl-ACP → H+ + ACP + Decanoate  (cytosol)

3. fatty-acyl-ACP hydrolase, EC 3.1.2.14
   H2O + Myristoyl-ACP → H+ + ACP + Myristic acid  (cytosol)

4. fatty-acyl-ACP hydrolase, EC 3.1.2.14
   H2O + Octanoyl-ACP → H+ + ACP + octanoate  (cytosol)

5. fatty-acyl-ACP hydrolase, EC 3.1.2.14
   H2O + Octadecanoyl-ACP → H+ + ACP + ocdca  (cytosol)

6. RXN-9548, EC 3.1.2.14
   H2O + Stearoyl-[acyl-carrier protein] → H+ + ACP + ocdca  (cytosol)

Genes: MAHDIM_00285, MAHDIM_04885, MAHDIM_05000